# Pyruvate metabolism - Candidatus Arthromitus sp. SFB-mouse-Yit
KEGG pathway asm00620
Organism: Candidatus Arthromitus sp. SFB-mouse-Yit (Prokaryotes > Bacteria > Clostridia > Neoarthromitus)
Genes are placed on KEGG's reference pathway by orthology. The organism may not use every step.
Class: Metabolism > Carbohydrate metabolism

## Phosphate acetyltransferase-acetate kinase pathway, acetyl-CoA => acetate (module M00579, complete in this genome)
1. Acetyl-CoA <=> Acetyl phosphate. Acetyl-CoA + Orthophosphate <=> CoA + Acetyl phosphate (R00230, EC 2.3.1.8). Catalysed by phosphate acetyltransferase: pta (MOUSESFB_0585).
2. Acetyl phosphate <=> Acetate. ATP + Acetate <=> ADP + Acetyl phosphate (R00315, EC 2.7.2.1). Catalysed by acetate kinase: ackA (MOUSESFB_0586).

## Further reactions
- Pyruvate <=> Acetyl-CoA. 2 Reduced ferredoxin + Acetyl-CoA + CO2 + 2 H+ <=> 2 Oxidized ferredoxin + Pyruvate + CoA (R01196, EC 1.2.7.1, 1.2.7.11). Catalysed by 2-oxoglutarate/2-oxoacid ferredoxin oxidoreductase subunit alpha: MOUSESFB_1260; 2-oxoglutarate/2-oxoacid ferredoxin oxidoreductase subunit beta: MOUSESFB_1259; pyruvate-ferredoxin/flavodoxin oxidoreductase: nifJ (MOUSESFB_0521).
- Pyruvate <=> Acetyl-CoA. Pyruvate + CoA + Oxidized flavodoxin <=> Acetyl-CoA + CO2 + Reduced flavodoxin (R10866, EC 1.2.8.1). Catalysed by pyruvate-ferredoxin/flavodoxin oxidoreductase: nifJ.
- Pyruvate <=> Phosphoenolpyruvate. ATP + Pyruvate + Orthophosphate <=> AMP + Phosphoenolpyruvate + Diphosphate (R00206, EC 2.7.9.1). Catalysed by pyruvate, orthophosphate dikinase: ppdK (MOUSESFB_0498).
- Phosphoenolpyruvate => Pyruvate. ATP + Pyruvate <=> ADP + Phosphoenolpyruvate (R00200, EC 2.7.1.40). Catalysed by pyruvate kinase: pyk (MOUSESFB_0084).
- Acetyl-CoA => Malonyl-CoA. ATP + Acetyl-CoA + HCO3- <=> ADP + Orthophosphate + Malonyl-CoA (R00742, EC 6.4.1.2). Catalysed by acetyl-CoA carboxylase, biotin carboxylase subunit: MOUSESFB_0789; acetyl-CoA carboxylase carboxyl transferase subunit alpha: accA (MOUSESFB_0787); acetyl-CoA carboxylase carboxyl transferase subunit beta: accD (MOUSESFB_0788); acetyl-CoA carboxylase biotin carboxyl carrier protein: accB (MOUSESFB_0791).
- (R)-Lactate <=> Pyruvate. (R)-Lactate + NAD+ <=> Pyruvate + NADH + H+ (R00704, EC 1.1.1.28). Catalysed by D-lactate dehydrogenase: ldhD (MOUSESFB_0449).
- Phosphoenolpyruvate => Pyruvate. Nucleoside triphosphate + Pyruvate <=> NDP + Phosphoenolpyruvate (R02320, EC 2.7.1.40). Catalysed by pyruvate kinase: pyk.
- Oxaloacetate => Pyruvate. Oxaloacetate + 2 Sodium cation <=> Pyruvate + CO2 + 2 Sodium cation (R12212, EC 7.2.4.2). Catalysed by oxaloacetate decarboxylase (Na+ extruding) subunit alpha: pycB (MOUSESFB_1099); carboxybiotin decarboxylase: oadB (MOUSESFB_1096).
- Acetaldehyde <=> Acetyl-CoA. Acetaldehyde + CoA + NAD+ <=> Acetyl-CoA + NADH + H+ (R00228, EC 1.2.1.10). Catalysed by acetaldehyde dehydrogenase / alcohol dehydrogenase: MOUSESFB_1253.
- Acetaldehyde <=> Acetate. Acetaldehyde + NAD+ + H2O <=> Acetate + NADH + H+ (R00710, EC 1.2.1.3). Catalysed by aldehyde dehydrogenase (NAD+): ywdH (MOUSESFB_0206).
- Ethanol <=> Acetaldehyde. Ethanol + NAD+ <=> Acetaldehyde + NADH + H+ (R00754, EC 1.1.1.1). Catalysed by acetaldehyde dehydrogenase / alcohol dehydrogenase: MOUSESFB_1253.
- (R)-S-Lactoylglutathione => (R)-Lactate. (R)-S-Lactoylglutathione + H2O <=> Glutathione + (R)-Lactate (R01736, EC 3.1.2.6). Catalysed by hydroxyacylglutathione hydrolase: MOUSESFB_0799.
- Methylglyoxal <=> (S)-Lactaldehyde. (S)-Lactaldehyde + NADP+ <=> Methylglyoxal + NADPH + H+ (R02260, EC 1.1.1.283). Catalysed by methylglyoxal/glyoxal reductase: MOUSESFB_0608.
- (R)-S-Lactoylglutathione <=> Methylglyoxal. (R)-S-Lactoylglutathione <=> Glutathione + Methylglyoxal (R02530, EC 4.4.1.5). Catalysed by lactoylglutathione lyase: MOUSESFB_0428.

## Modules complete in this genome
- Phosphate acetyltransferase-acetate kinase pathway, acetyl-CoA => acetate (M00579)
- Pyruvate oxidation, pyruvate => acetyl-CoA (M00307)
